Valine, leucine and isoleucine biosynthesis in an organism or community that the file does not name
Subsystem of 2014_12_1_keggIDs_in_common (marichards/methanococcus), a genome-scale metabolic model of an organism or community that the file does not name. It holds 15 reactions and 10 genes.
The model file names no subsystems; reactions are grouped by the subsystem or pathway that their identifiers have in BiGG, VMH, KEGG or MetaCyc, so a group may be only a fragment of its pathway.

reaction | equation | compartment | EC | gene rule | PMID
3-Carboxy-3-hydroxy-4-methylpentanoate 3-methyl-2-oxobutanoate-lyase | Acetyl-CoA + H2O + 3-Methyl-2-oxobutanoate → H + CoA + 2-Isopropylmalate | cytosol | 2.3.3.13, 4.1.3.12 | mmp1063 | -
2-Isopropylmalate hydro-lyase | 2-Isopropylmalate ⇌ H2O + 2-Isopropylmaleate | cytosol | 4.2.1.33 | mmp0136 or mmp1149 | -
3-Isopropylmalate hydro-lyase | 3-Isopropylmalate ⇌ H2O + 2-Isopropylmaleate | cytosol | 4.2.1.33 | mmp1149 and mmp0136 | -
(R)-2,3-Dihydroxy-3-methylpentanoate hydro-lyase | 2_3-Dihydroxy-3-methylvalerate → H2O + 3MOP | cytosol | 4.2.1.9 | mmp0318 | -
3-Isopropylmalate:NAD+ oxidoreductase | NAD + 3-Isopropylmalate ⇌ H + NADH + 2-isopropyl-3-oxosuccinate | cytosol | 1.1.1.85 | mmp0539 | -
2-Oxo-4-methyl-3-carboxypentanoate decarboxylation | H + 2-isopropyl-3-oxosuccinate → CO2 + 4MOP | cytosol | - | - | -
(R)-2,3-Dihydroxy-3-methylpentanoate:NADP+ oxidoreductase | NADP + 2_3-Dihydroxy-3-methylvalerate ⇌ H + NADPH + R-3-Hydroxy-3-methyl-2-oxopentanoate | cytosol | 1.1.1.86 | mmp0654 | -
(S)-2-Aceto-2-hydroxybutanoate:NADP+ oxidoreductase (isomerizing) | 2-Aceto-2-hydroxybutanoate ⇌ R-3-Hydroxy-3-methyl-2-oxopentanoate | cytosol | 1.1.1.86, 5.4.99.3 | mmp0654 | -
2-Acetolactate methylmutase | ALCTT ⇌ 2-Oxo-3-hydroxyisovalerate | cytosol | 5.4.99.3, 1.1.1.86 | mmp0654 | -
(R)-2,3-Dihydroxy-3-methylbutanoate:NADP+ oxidoreductase | NADP + 2_3-Dihydroxy-isovalerate ⇌ H + NADPH + 2-Oxo-3-hydroxyisovalerate | cytosol | 1.1.1.86 | mmp0654 | -
Citramalate_synthase | Acetyl-CoA + H2O + Pyruvate → H + CoA + Citramalate | cytosol | 2.3.3.-, 2.3.1.182 | mmp1018 | -
(R)-2-Methylmalate hydro-lyase | Citramalate ⇌ H2O + Citraconate | cytosol | 4.2.1.35 | mmp1149 | -
Isopropylmalate_isomerase | H2O + Citraconate ⇌ D-erythro-3-methylmalate | cytosol | - | mmp1480 | -
Methylmalate_dehydrogenase | NAD + D-erythro-3-methylmalate ⇌ CO2 + NADH + 2-Oxobutyrate | cytosol | 1.1.1.85 | mmp0539 | -
2-aceto-2-hydroxybutanoate synthase | H + Pyruvate + 2-Oxobutyrate → CO2 + 2-Aceto-2-hydroxybutanoate | cytosol | 4.1.3.18 | mmp0650 or mmp0651 | -

Genes: mmp1063, mmp0318, mmp0539, mmp0654, mmp0136, mmp1149, mmp1018, mmp1480, mmp0650, mmp0651